De Novo Triacylglycerol Biosynthesis TG(20:0/22:6(4Z,7Z,10Z,13Z,16Z,19Z)/18:1(9Z)) (SMP0019461, PW020336)

Organism: Homo sapiens
Category: Metabolite Pathway / Metabolic

Description
A triglyceride (TG, triacylglycerol, TAG, or triacylglyceride) is an ester derived from glycerol and three fatty acids. Triglycerides are the main constituents of body fat in humans and other animals, as well as vegetable fat. They are also present in the blood to enable the bidirectional transference of adipose fat and blood glucose from the liver, and are a major component of human skin oils. (Wikipedia) De novo biosynthesis of triglycerides is also known as the phosphatidic acid pathway, and it is mainly associated with the liver and adipose tissue. All membrane-localized enzymes are coloured dark green in the image. First, dihydroxyacetone phosphate (or glycerone phosphate) from glycolysis is used by the cytosolic enzyme glycerol-3-phosphate dehydrogenase [NAD(+)] to synthesize sn-glycerol 3-phosphate. Second, the mitochondrial outer membrane enzyme glycerol-3-phosphate acyltransferase esterifies an acyl-group to the sn-1 position of sn-glycerol 3-phosphate to form 1-acyl-sn-glycerol 3-phosphate (lysophosphatidic acid or LPA). The next three steps are localized to the endoplasmic reticulum membrane. The enzyme 1-acyl-sn-glycerol-3-phosphate acyltransferase converts LPA into phosphatidic acid (1,2-diacyl-sn-glycerol 3-phosphate) by esterifying an acyl-group to the sn-2 position of the glycerol backbone. Next, magnesium-dependent phosphatidate phosphatase catalyzes the conversion of phosphatidic acid into diacylglycerol. Last, the enzyme diacylglycerol O-acyltransferase synthesizes triacylglycerol from diacylglycerol and a fatty acyl-CoA.

Reactions
1. NADH + Dihydroxyacetone phosphate + Hydrogen Ion => NAD + Glycerol 3-phosphate; enzyme: Glycerol-3-phosphate dehydrogenase [NAD(+)], cytoplasmic (GPD1)
2. Eicosanoyl-CoA + Glycerol 3-phosphate => Coenzyme A + LPA(20:0/0:0); enzyme: Glycerol-3-phosphate acyltransferase 1, mitochondrial (GPAM)
3. Docosahexaenoyl-CoA + LPA(20:0/0:0) => Coenzyme A + PA(20:0/22:6(4Z,7Z,10Z,13Z,16Z,19Z)); enzyme: 1-acyl-sn-glycerol-3-phosphate acyltransferase alpha (AGPAT1)
4. Water + PA(20:0/22:6(4Z,7Z,10Z,13Z,16Z,19Z)) => DG(20:0/22:6(4Z,7Z,10Z,13Z,16Z,19Z)/0:0) + Phosphate; enzyme: Phosphatidate phosphatase LPIN1 (LPIN1)
5. DG(20:0/22:6(4Z,7Z,10Z,13Z,16Z,19Z)/0:0) + Oleoyl-CoA => Coenzyme A + TG(20:0/22:6(4Z,7Z,10Z,13Z,16Z,19Z)/18:1(9Z)); enzyme: Diacylglycerol O-acyltransferase 1 (DGAT1)

Linked pathways
Glycolysis via Dihydroxyacetone phosphate

Proteins
Glycerol-3-phosphate acyltransferase 1, mitochondrial (GPAM, Q9HCL2); Glycerol-3-phosphate dehydrogenase [NAD(+)], cytoplasmic (GPD1, P21695); 1-acyl-sn-glycerol-3-phosphate acyltransferase alpha (AGPAT1, Q99943); Diacylglycerol O-acyltransferase 1 (DGAT1, O75907); Phosphatidate phosphatase LPIN1 (LPIN1, Q14693)

Metabolites
Coenzyme A; DG(20:0/22:6(4Z,7Z,10Z,13Z,16Z,19Z)/0:0); Dihydroxyacetone phosphate; Docosahexaenoyl-CoA; Eicosanoyl-CoA; Glycerol 3-phosphate; Hydrogen Ion; LPA(20:0/0:0); NAD; NADH; Oleoyl-CoA; PA(20:0/22:6(4Z,7Z,10Z,13Z,16Z,19Z)); Phosphate; TG(20:0/22:6(4Z,7Z,10Z,13Z,16Z,19Z)/18:1(9Z)); Water

References
PMID 18238778, PMID 21873652, PMID 16214399, PMID 8944226, PMID 24549054, PMID 7772607, PMID 14702039, PMID 17974005